AGORA2 Streptococcus pneumoniae GA62681: Squalene and cholesterol synthesis
Organism: Streptococcus pneumoniae GA62681
5 reactions and 5 genes.

reaction | equation | compartment | EC | gene rule | PMID
HMGCOAS: Hydroxymethylglutaryl CoA synthase | CoA + H+ + Hydroxymethylglutaryl-CoA <-> Acetoacetyl-CoA + Acetyl-CoA + H2O | cytosol | 2.3.3.10 | CN36_RS11095 | -
MEVK1c: Mevalonate Kinase (ATP) Cytosol | ATP + (R)-mevalonate -> (R)-5-phosphonatomevalonate(3-) + ADP + H+ | cytosol | - | CN36_RS05085 | -
PMEVKc: Phosphomevalonate Kinase, Cytosol | (R)-5-phosphonatomevalonate(3-) + ATP -> (R)-5-Diphosphomevalonate + ADP | cytosol | - | CN36_RS05095 | -
DPMVDc: Diphosphomevalonate Decarboxylase, Cytosol | (R)-5-Diphosphomevalonate + ATP -> ADP + CO2 + Isopentenyl diphosphate + phosphate | cytosol | - | CN36_RS05090 | -
IPDDI: Isopentenyl-Diphosphate D-Isomerase | Isopentenyl diphosphate <-> Dimethylallyl diphosphate | cytosol | 5.3.3.2 | CN36_RS05100 | -